Steroid degradation - Aeromonas sp. CU5
KEGG pathway aem00984
Organism: Aeromonas sp. CU5 (Prokaryotes > Bacteria > other Gammaproteobacteria > Aeromonas)
The steps and any description are KEGG's general ones. This genome's genes are matched to them by orthology.
Class: Metabolism > Xenobiotics biodegradation and metabolism

## Reactions
* 3-[(3aS,4S,5R,7aS)-5-Hydroxy-7a-methyl-1-oxooctahydro-1H-inden-4-yl]-3-oxopropanoyl-CoA => Acetyl-CoA + (3aS,4S,5R,7aS)-5-Hydroxy-7a-methyl-1-oxooctahydro-1H-indene-4-carboxyl-CoA. 3-[(3aS,4S,5R,7aS)-5-Hydroxy-7a-methyl-1-oxooctahydro-1H-inden-4-yl]-3-oxopropanoyl-CoA + CoA <=> (3aS,4S,5R,7aS)-5-Hydroxy-7a-methyl-1-oxooctahydro-1H-indene-4-carboxyl-CoA + Acetyl-CoA (R13479, EC 2.3.1.16). Catalysed by acetyl-CoA acyltransferase: fadI (CK911_05945), CK911_16775.
* 9-Carboxy-6-methyl-3,7-dioxononanoyl-CoA => Acetyl-CoA + 7-Carboxy-4-methyl-5-oxoheptanoyl-CoA. 9-Carboxy-6-methyl-3,7-dioxononanoyl-CoA + CoA <=> 7-Carboxy-4-methyl-5-oxoheptanoyl-CoA + Acetyl-CoA (R13483, EC 2.3.1.16). Catalysed by acetyl-CoA acyltransferase: fadI, CK911_16775.
* 3,24-Dioxocholest-4-en-26-oyl-CoA => Propanoyl-CoA + 3-Oxochol-4-en-24-oyl-CoA. 3,24-Dioxocholest-4-en-26-oyl-CoA + CoA <=> 3-Oxochol-4-en-24-oyl-CoA + Propanoyl-CoA (R13467, EC 2.3.1.16). Catalysed by acetyl-CoA acyltransferase: fadI, CK911_16775.
* 3,22-Dioxochol-4-en-24-oyl-CoA => Acetyl-CoA + 3-Oxopregnene-20-carboxyl-CoA. 3,22-Dioxochol-4-en-24-oyl-CoA + CoA <=> 3-Oxopregnene-20-carboxyl-CoA + Acetyl-CoA (R13471, EC 2.3.1.16). Catalysed by acetyl-CoA acyltransferase: fadI, CK911_16775.
